Pathway: C5-Branched dibasic acid metabolism - Shewanella sp. H8
KEGG pathway sheh00660
Organism: Shewanella sp. H8 (Prokaryotes > Bacteria > other Gammaproteobacteria > Shewanella)
Genes are placed on KEGG's reference pathway by orthology. The organism may not use every step.
Class: Metabolism > Carbohydrate metabolism

## Isoleucine biosynthesis, pyruvate => 2-oxobutanoate (module M00535, partly present)
1) Pyruvate => (R)-2-Methylmalate. Reaction R07399. No gene is listed for this step.
2) (R)-2-Methylmalate <=> 2-Methylmaleate. (R)-2-Methylmalate <=> 2-Methylmaleate + H2O (R03896, EC 4.2.1.35). Catalysed by 3-isopropylmalate/(R)-2-methylmalate dehydratase large subunit: leuC (ABIS04_00535); 3-isopropylmalate/(R)-2-methylmalate dehydratase small subunit: leuD (ABIS04_00540).
3) 2-Methylmaleate <=> D-erythro-3-Methylmalate. 2-Methylmaleate + H2O <=> D-erythro-3-Methylmalate (R03898, EC 4.2.1.35). Catalysed by 3-isopropylmalate/(R)-2-methylmalate dehydratase large subunit: leuC; 3-isopropylmalate/(R)-2-methylmalate dehydratase small subunit: leuD.
4) D-erythro-3-Methylmalate <=> 2-Oxobutanoate. 2-Oxobutanoate + CO2 + NADH + H+ <=> D-erythro-3-Methylmalate + NAD+ (R00994, EC 1.1.1.85). Catalysed by 3-isopropylmalate dehydrogenase: leuB (ABIS04_00530).

## Further reactions
* Pyruvate => (S)-2-Acetolactate. (S)-2-Acetolactate + CO2 <=> 2 Pyruvate (R00226, EC 2.2.1.6). Catalysed by acetolactate synthase I/II/III large subunit: ilvG (ABIS04_01930), ABIS04_07895; acetolactate synthase I/III small subunit: ilvN (ABIS04_07890); acetolactate synthase II small subunit: ilvM (ABIS04_01935).
* Itaconate <=> Itaconyl-CoA. ATP + Itaconate + CoA <=> ADP + Orthophosphate + Itaconyl-CoA (R02404, EC 6.2.1.5). Catalysed by succinyl-CoA synthetase alpha subunit: sucD (ABIS04_11140); succinyl-CoA synthetase beta subunit: sucC (ABIS04_11145).
